One subsystem of JX_bin_8_pep (JianfengLiu1/Biohydrogen_GEMs_iMeta), a genome-scale metabolic model of an organism or community that the file does not name: 16 reactions and 12 genes.
The model file names no subsystems; reactions are grouped by the subsystem or pathway that their identifiers have in BiGG, VMH, KEGG or MetaCyc, so a group may be only a fragment of its pathway.

- L-alanine-L-glutamate + H2O → L-Alanine + L-Glutamate in the cytosol. L-alanyl-gamma-L-glutamate peptidase (EC 3.4.13.18), encoded by JX_bin_8_GM000565.
- H2O + Two disacharide linked murein units, pentapeptide crosslinked tetrapeptide (A2pm->D-ala) (middle of chain) → Two linked disacharide pentapeptide and tetrapeptide murein units (uncrosslinked, middle of chain) in the periplasm. Murein D,D-endopeptidase (murein5px4p) (periplasm), encoded by JX_bin_8_GM000630 or JX_bin_8_GM001146.
- H2O + Three disacharide linked murein units (tetrapeptide crosslinked tetrapeptide (A2pm->D-ala) & tetrapeptide corsslinked tetrapeptide (A2pm->D-ala)) (middle of chain) → Three disacharide linked murein units (tetrapeptide crosslinked tetrapeptide (A2pm->D-ala), one uncrosslinked tetrapaptide) (middle of chain) in the periplasm. Murein D,D-endopeptidase (murein4px4px4p) (periplasm), encoded by JX_bin_8_GM000630 or JX_bin_8_GM001146.
- Three disacharide linked murein units (tetrapeptide crosslinked tetrapeptide (A2pm->D-ala), one uncrosslinked tetrapaptide) (middle of chain) → N-Acetyl-D-glucosamine(anhydrous)N-Acetylmuramyl-tetrapeptide + Two disacharide linked murein units, tetrapeptide corsslinked tetrapeptide (A2pm->D-ala) (middle of chain) in the periplasm. Murein lytic transglycosylase (murein4px4p4p) (periplasm), encoded by JX_bin_8_GM000895 or JX_bin_8_GM001380 or JX_bin_8_GM001615.
- N-Acetyl-D-glucosamine(anhydrous)N-Acetylmuramyl-tetrapeptide + H2O → L-alanine-D-glutamate-meso-2,6-diaminoheptanedioate-D-alanine + N-Acetyl-D-glucosamine(anhydrous)N-Acetylmuramic acid in the periplasm. N-Acetyl-D-glucosamine(anhydrous)N-Acetylmuramyl-tetrapeptide amidase (periplasm), encoded by JX_bin_8_GM001721.
- L-alanine-D-glutamate-meso-2,6-diaminoheptanedioate-D-alanine + H2O → L-alanine-D-glutamate-meso-2,6-diaminoheptanedioate + D-Alanine in the periplasm. Tetrapeptide L,D-carboxypeptidase (periplasm), encoded by JX_bin_8_GM000630.
- L-alanine-D-glutamate-meso-2,6-diaminoheptanedioate [periplasm] + ATP [cytosol] + H2O [cytosol] → L-alanine-D-glutamate-meso-2,6-diaminoheptanedioate [cytosol] + ADP [cytosol] + H+ [cytosol] + Phosphate [cytosol]. Tripeptide (LalaDgluMdap) transport via ABC system (periplasm), encoded by JX_bin_8_GM001022 or (JX_bin_8_GM001022 and JX_bin_8_GM001023).
- L-alanine-D-glutamate-meso-2,6-diaminoheptanedioate + ATP + UDP-N-acetylmuramate → ADP + H+ + Phosphate + UDP-N-acetylmuramoyl-L-alanyl-D-gamma-glutamyl-meso-2,6-diaminopimelate in the cytosol. UDP-N-acetylmuramate:L-alanyl-gamma-D-glutamyl-meso-diaminopimelate ligase, no gene assigned.
- N-Acetyl-D-glucosamine(anhydrous)N-Acetylmuramyl-tetrapeptide + H2O → D-Alanine + N-Acetyl-D-glucosamine(anhydrous)N-Acetylmuramyl-tripeptide in the periplasm. N-Acetyl-D-glucosamine(anhydrous)N-Acetylmuramyl-tetrapeptide L,D-carboxypeptidase (periplasmic), encoded by JX_bin_8_GM000630.
- N-Acetyl-D-glucosamine(anhydrous)N-Acetylmuramyl-tripeptide + H2O → L-alanine-D-glutamate-meso-2,6-diaminoheptanedioate + N-Acetyl-D-glucosamine(anhydrous)N-Acetylmuramic acid in the periplasm. N-Acetyl-D-glucosamine(anhydrous)N-Acetylmuramyl-tripeptide amidase (periplasm), encoded by JX_bin_8_GM001721.
- H2O + Two disacharide linked murein units, tetrapeptide corsslinked tetrapeptide (A2pm->D-ala) (middle of chain) → Two linked disacharide tetrapeptide murein units (uncrosslinked, middle of chain) in the periplasm. Murein D,D-endopeptidase (murein4px4p) (periplasm), encoded by JX_bin_8_GM000630 or JX_bin_8_GM001146.
- Two linked disacharide tetrapeptide murein units (uncrosslinked, middle of chain) → 2 N-Acetyl-D-glucosamine(anhydrous)N-Acetylmuramyl-tetrapeptide in the periplasm. Murein lytic transglycosylase (murein4p4p) (periplasm), encoded by JX_bin_8_GM000895 or JX_bin_8_GM001380 or JX_bin_8_GM001615.
- H2O + Two disacharide linked murein units, tripeptide crosslinked tripeptide (A2pm->A2pm) (middle of chain) → Two linked disacharide tripeptide murein units (uncrosslinked, middle of chain) in the periplasm. Murein L,D-endopeptidase (murein3px3p) (periplasm), encoded by JX_bin_8_GM001093 or JX_bin_8_GM001396 or JX_bin_8_GM001731.
- Two linked disacharide tripeptide murein units (uncrosslinked, middle of chain) → 2 N-Acetyl-D-glucosamine(anhydrous)N-Acetylmuramyl-tripeptide in the periplasm. Murein lytic transglycosylase (murein3p3p) (periplasm), encoded by JX_bin_8_GM000895 or JX_bin_8_GM001380 or JX_bin_8_GM001615.
- H2O + Two disacharide linked murein units, pentapeptide corsslinked tripeptide (A2pm->A2pm) (middle of chain) → Two linked disacharide pentapeptide and tripeptide murein units (uncrosslinked, middle of chain) in the periplasm. Murein L,D-endopeptidase (murein5px3p) (periplasm), encoded by JX_bin_8_GM001093 or JX_bin_8_GM001396 or JX_bin_8_GM001731.
- Two linked disacharide tetrapeptide and tripeptide murein units (uncrosslinked, middle of chain) → N-Acetyl-D-glucosamine(anhydrous)N-Acetylmuramyl-tripeptide + N-Acetyl-D-glucosamine(anhydrous)N-Acetylmuramyl-tetrapeptide in the periplasm. Murein lytic transglycosylase (murein4p3p) (periplasm), encoded by JX_bin_8_GM000895 or JX_bin_8_GM001380 or JX_bin_8_GM001615.

Genes: JX_bin_8_GM001022, JX_bin_8_GM001023, JX_bin_8_GM000630, JX_bin_8_GM001721, JX_bin_8_GM000565, JX_bin_8_GM001146, JX_bin_8_GM001093, JX_bin_8_GM001396, JX_bin_8_GM001731, JX_bin_8_GM000895, JX_bin_8_GM001380, JX_bin_8_GM001615

Subsystem: Murein Recycling